Skeletal Muscle ['T3(81360)'] (ACabbia/tissueModels-distance): Bile acid synthesis
Organism: an organism or community that the file does not name
29 reactions and 25 genes.
The model file names no subsystems; reactions are grouped by the subsystem or pathway that their identifiers have in BiGG, VMH, KEGG or MetaCyc, so a group may be only a fragment of its pathway.

reaction | equation | compartment | EC | gene rule | PMID
r0301: Xanthosine-5-phosphate:ammonia ligase (AMP-forming) Purine metabolism EC:6.3.4.1 | ATP(4-) + ammonium + 5'-xanthylate(2-) -> AMP(2-) + GMP(2-) + 2 proton + diphosphate(3-) | cytoplasm | - | HGNC:4378 | -
r0629: Choloyl-CoA:glycine N-choloyltransferase Bile acid biosynthesis / Taurine and hypotaurine metabolism EC:2.3.1.65 | choloyl-CoA(4-) + glycine <-> coenzyme A(4-) + glycocholate | cytoplasm | 2.3.1.65 | HGNC:932 | -
r0797: glycine N-choloyltransferase EC:2.3.1.65 | chenodeoxycholoyl-CoA + glycine <-> coenzyme A(4-) + glycochenodeoxycholate | cytoplasm | - | HGNC:932 | -
RE2649C: RE2649 | water + propionyl-CoA(4-) <-> coenzyme A(4-) + proton + propionate | cytoplasm | - | HGNC:33128 or HGNC:33159 or HGNC:932 | -
r0706: acyl-Coenzyme A dehydrogenase family, member 9  Bile acid biosynthesis EC:1.3.3.6 | (25R)-3alpha,7alpha,12alpha-trihydroxy-5beta-cholestan-26-oyl-CoA(4-) + dioxygen -> 3alpha,7alpha,12alpha-trihydroxy-5beta-cholest-24-en-26-oyl-CoA + hydrogen peroxide | peroxisome | - | HGNC:121 or HGNC:119 | -
r0744: (24R,25R)-3alpha,7alpha,12alpha,24-tetrahydroxy-5beta-cholestanoyl- CoA hydro-lyase Bile acid biosynthesis EC:4.2.1.107 | 3alpha,7alpha,12alpha-trihydroxy-5beta-cholest-24-en-26-oyl-CoA + water -> 3alpha,7alpha,12alpha,24-tetrahydroxy-5beta-cholestan-26-oyl-CoA | peroxisome | - | HGNC:5213 | -
r0743: hydroxysteroid (17-beta) dehydrogenase 4  Bile acid biosynthesis EC:1.1.1.35 | 3alpha,7alpha,12alpha,24-tetrahydroxy-5beta-cholestan-26-oyl-CoA + NAD(1-) -> 3alpha,7alpha,12alpha-trihydroxy-24-oxo-5beta-cholestan-26-oyl-CoA(4-) + proton + NADH(2-) | peroxisome | - | HGNC:5213 | -
r0698: Propanoyl-CoA:acetyl-CoA C-acyltransferase Bile acid biosynthesis EC:2.3.1.16 | chenodeoxycholoyl-CoA + 2 proton + 2 NADH(2-) + propionyl-CoA(4-) -> coenzyme A(4-) + 3alpha,7alpha-dihydroxy-5beta-cholestan-26-oyl-CoA + water + 2 NAD(1-) | peroxisome | - | HGNC:82 | -
RE1834M: RE1834 | choloyl-CoA(4-) + water <-> Cholate c + coenzyme A(4-) + proton | mitochondrion | - | HGNC:18431 or HGNC:24157 | -
RE1835M: RE1835 | chenodeoxycholoyl-CoA + water <-> chenodeoxycholate + coenzyme A(4-) + proton | mitochondrion | 3.1.2.27 | HGNC:18431 or HGNC:24157 | -
RE2649M: RE2649 | water + propionyl-CoA(4-) -> coenzyme A(4-) + proton + propionate | mitochondrion | - | HGNC:18431 or HGNC:24157 | -
RE2814R: RE2814 | NAD(1-) + 26-hydroxycholesterol <-> proton + NADH(2-) + 7alpha-hydroxycholest-4-en-3-one | endoplasmic reticulum | - | - | -
r0688: 3alpha,7alpha-Dihydroxy-5beta-cholestan-26-al:NAD+ oxidoreductase Bile acid biosynthesis EC:1.2.1.3 | water + NAD(1-) + 3alpha,7alpha-dihydroxy-5beta-cholestan-26-al <-> 3alpha,7alpha-dihydroxy-5beta-cholestan-26-oic acid + 2 proton + NADH(2-) | cytoplasm | - | HGNC:403 or HGNC:407 or HGNC:412 or HGNC:877 | -
r0739: alcohol dehydrogenase Bile acid biosynthesis EC:1.1.1.1 | NAD(1-) + 5beta-cholestane-3alpha,7alpha,26-triol <-> proton + NADH(2-) + 3alpha,7alpha-dihydroxy-5beta-cholestan-26-al | cytoplasm | - | (HGNC:249 and HGNC:250 and HGNC:251) or HGNC:252 or HGNC:253 or HGNC:255 or HGNC:256 | -
RE2625C: RE2625 | NAD(1-) + 5beta-cholestane-3alpha,7alpha,12alpha,26-tetrol <-> proton + NADH(2-) + 3alpha,7alpha,12alpha-trihydroxy-5beta-cholestan-26-al | cytoplasm | - | - | -
RE3346C: RE3346 | 2 proton + NADH(2-) + 3alpha,7alpha,12alpha-trihydroxy-5beta-cholestan-26-oic acid <-> water + NAD(1-) + 3alpha,7alpha,12alpha-trihydroxy-5beta-cholestan-26-al | cytoplasm | - | HGNC:405 or HGNC:412 | -
RE2626C: RE2626 | water + NADP(3-) + 3alpha,7alpha,12alpha-trihydroxy-5beta-cholestan-26-al <-> 2 proton + NADPH(4-) + 3alpha,7alpha,12alpha-trihydroxy-5beta-cholestan-26-oic acid | cytoplasm | - | - | -
r0741: 5beta-Cholestane-3alpha,7alpha,12alpha-triol,NADPH:oxygen oxidoreductase (26-hydroxylating) Bile acid biosynthesis EC:1.14.13.15 | proton + NADPH(4-) + dioxygen + 5beta-cholestane-3alpha,7alpha,12alpha-triol <-> water + NADP(3-) + 5beta-cholestane-3alpha,7alpha,12alpha,26-tetrol | cytoplasm | - | - | -
r0750: 3alpha,7alpha,12alpha-Trihydroxy-5beta-cholestane:NADP+ oxidoreductase (B-specific); 3alpha,7alpha,12alpha-Trihydroxy-5beta-cholestane:NADP+ oxidoreductase Bile acid biosynthesis EC:1.1.1.50 | NADP(3-) + 5beta-cholestane-3alpha,7alpha,12alpha-triol <-> proton + NADPH(4-) + 7alpha,12alpha-dihydroxy-5beta-cholestan-3-one | cytoplasm | - | HGNC:387 | -
RE1804M: RE1804 | NAD(1-) + 5beta-cholestane-3alpha,7alpha,26-triol <-> proton + NADH(2-) + 3alpha,7alpha-dihydroxy-5beta-cholestan-26-al | mitochondrion | - | HGNC:2605 | -
RE2625M: RE2625 | NAD(1-) + 5beta-cholestane-3alpha,7alpha,12alpha,26-tetrol <-> proton + NADH(2-) + 3alpha,7alpha,12alpha-trihydroxy-5beta-cholestan-26-al | mitochondrion | - | HGNC:2605 | -
RE2814M: RE2814 | NAD(1-) + 26-hydroxycholesterol <-> proton + NADH(2-) + 7alpha-hydroxycholest-4-en-3-one | mitochondrion | - | - | -
RE3346M: RE3346 | 2 proton + NADH(2-) + 3alpha,7alpha,12alpha-trihydroxy-5beta-cholestan-26-oic acid -> water + NAD(1-) + 3alpha,7alpha,12alpha-trihydroxy-5beta-cholestan-26-al | mitochondrion | - | HGNC:404 or HGNC:407 or HGNC:877 | -
RE2626M: RE2626 | water + NADP(3-) + 3alpha,7alpha,12alpha-trihydroxy-5beta-cholestan-26-al <-> 2 proton + NADPH(4-) + 3alpha,7alpha,12alpha-trihydroxy-5beta-cholestan-26-oic acid | mitochondrion | - | HGNC:2605 | -
RE1807M: RE1807 | water + NADP(3-) + 3alpha,7alpha-dihydroxy-5beta-cholestan-26-al <-> 3alpha,7alpha-dihydroxy-5beta-cholestan-26-oic acid + 2 proton + NADPH(4-) | mitochondrion | - | HGNC:2605 | -
RE1810M: RE1810 | 2 proton + 2 NADPH(4-) + 7alpha-hydroxycholest-4-en-3-one -> 2 NADP(3-) + 5beta-cholestane-3alpha,7alpha-diol | mitochondrion | - | - | -
RE1827M: RE1827 | NADP(3-) + 26-hydroxycholesterol <-> 3beta-hydroxy-5-cholestenal + proton + NADPH(4-) | mitochondrion | - | HGNC:2605 | -
RE1830M: RE1830 | 3beta-hydroxy-5-cholestenal + water + NADP(3-) <-> 3beta-hydroxy-5-cholestene-27-oate + 2 proton + NADPH(4-) | mitochondrion | - | HGNC:2605 | -
RE1829M: RE1829 | 3beta,7alpha-dihydroxy-5-cholestenoate + NADP(3-) <-> 7alpha-hydroxy-3-oxo-4-cholestenoic acid anion + proton + NADPH(4-) | mitochondrion | - | HGNC:2605 | -